Path2Models BMID000000141583: beta-Alanine metabolism
Organism: Helicobacter felis (strain ATCC 49179 / NCTC 12436 / CS1)
5 reactions and 8 genes.
The model assigns no subsystems; reactions are grouped by the KEGG pathway of their KEGG reaction, so a group may be only a fragment of its pathway. Arrows are two-way because the pipeline did not curate directions.

reaction | equation | compartment | EC | gene rule | PMID
MNXR4895_i: S-adenosylmethioninamine:spermidine 3-aminopropyltransferase | H(+) + 5'-S-methyl-5'-thioadenosine + spermine(4+) <-> spermidine(3+) + S-adenosylmethioninaminium | intracellular | 2.5.1.16, 2.5.1.22 | HFELIS_RS03410 or MetaCyc_GHMC_685_MONOMER | -
MNXR32735_i: beta-alanine:2-oxoglutarate aminotransferase | 3-oxopropanoate + L-glutamate <-> beta-alanine zwitterion + 2-oxoglutarate | intracellular | 2.6.1.19, 2.6.1.55 | gabT | -
MNXR4088_i: (R)-Pantoate:beta-alanine ligase (AMP-forming) | H(+) + diphosphate(3-) + AMP + (R)-pantothenate <-> beta-alanine zwitterion + ATP + (R)-pantoate | intracellular | 6.3.2.1 | panC or MetaCyc_GHMC_751_MONOMER | -
MNXR855_i: L-aspartate 1-carboxy-lyase (beta-alanine-forming) | H(+) + L-aspartate(1-) <-> CO(2) + beta-alanine zwitterion | intracellular | 4.1.1.11, 4.1.1.15 | HFELIS_RS07990 or panD or MetaCyc_GHMC_506_MONOMER | -
MNXR738_i: L-Alanine:3-oxopropanoate aminotransferase | 3-oxopropanoate + L-alanine zwitterion <-> beta-alanine zwitterion + pyruvate | intracellular | 2.6.1.18 | gabT | -

Genes: HFELIS_RS03410, MetaCyc_GHMC_685_MONOMER, gabT, panC, MetaCyc_GHMC_751_MONOMER, HFELIS_RS07990, panD, MetaCyc_GHMC_506_MONOMER